One subsystem of GCF_040093915.1 (pascalaldo/bigg_models_data), a genome-scale metabolic model of an organism or community that the file does not name: 18 reactions and 21 genes.
The model file names no subsystems; reactions are grouped by the subsystem or pathway that their identifiers have in BiGG, VMH, KEGG or MetaCyc, so a group may be only a fragment of its pathway.

- 2 D-Alanine + ATP <=> ADP + D-Alanyl-D-alanine + H+ + Phosphate in the cytosol. D-alanine-D-alanine ligase (reversible) (EC 6.3.2.4), encoded by CLOINNGCF_040093915_02090 or CLOINNGCF_040093915_04695.
- D-Alanyl-D-alanine + ATP + UDP-N-acetylmuramoyl-L-alanyl-D-gamma-glutamyl-meso-2,6-diaminopimelate => ADP + H+ + Phosphate + UDP-N-acetylmuramoyl-L-alanyl-D-glutamyl-meso-2,6-diaminopimeloyl-D-alanyl-D-alanine in the cytosol. UDP-N-acetylmuramoyl-L-alanyl-D-glutamyl-meso-2,6-diaminopimeloyl-D-alanyl-D-alanine synthetase (EC 6.3.2.10), encoded by CLOINNGCF_040093915_01875 or CLOINNGCF_040093915_02085.
- Undecaprenyl phosphate + UDP-N-acetylmuramoyl-L-alanyl-D-glutamyl-meso-2,6-diaminopimeloyl-D-alanyl-D-alanine => Undecaprenyl-diphospho-N-acetylmuramoyl-L-alanyl-D-glutamyl-meso-2,6-diaminopimeloyl-D-alanyl-D-alanine + UMP in the cytosol. Phospho-N-acetylmuramoyl-pentapeptide-transferase (meso-2,6-diaminopimelate) (EC 2.7.8.13), encoded by CLOINNGCF_040093915_13980.
- UDP-N-acetyl-D-glucosamine + Undecaprenyl-diphospho-N-acetylmuramoyl-L-alanyl-D-glutamyl-meso-2,6-diaminopimeloyl-D-alanyl-D-alanine => H+ + Undecaprenyl-diphospho-N-acetylmuramoyl-(N-acetylglucosamine)-L-ala-D-glu-meso-2,6-diaminopimeloyl-D-ala-D-ala + UDP in the cytosol. UDP-N-acetylglucosamine-N-acetylmuramyl-(pentapeptide)pyrophosphoryl-undecaprenol N-acetylglucosamine transferase (EC 2.4.1.227), encoded by CLOINNGCF_040093915_10845.
- H2O + Tetradecanoyl-CoA (n-C14:0CoA) => CoA + H+ + Tetradecanoate (n-C14:0) in the cytosol. Fatty-acid-CoA thioesterase (tetradecanoate) (EC 3.1.2.2), no gene assigned.
- Acetyl-CoA + D-Glucosamine 1-phosphate => N-Acetyl-D-glucosamine 1-phosphate + CoA + H+ in the cytosol. Glucosamine-1-phosphate N-acetyltransferase (EC 2.3.1.157, 2.3.1.4), encoded by CLOINNGCF_040093915_01180 or CLOINNGCF_040093915_20435.
- N-Acetyl-D-glucosamine 1-phosphate + H+ + UTP => Diphosphate + UDP-N-acetyl-D-glucosamine in the cytosol. UDP-N-acetylglucosamine diphosphorylase (EC 2.7.7.23), encoded by CLOINNGCF_040093915_01180 or CLOINNGCF_040093915_20435.
- Phosphoenolpyruvate + UDP-N-acetyl-D-glucosamine => Phosphate + UDP-N-acetyl-3-O-(1-carboxyvinyl)-D-glucosamine in the cytosol. UDP-N-acetylglucosamine 1-carboxyvinyltransferase (EC 2.5.1.7), encoded by CLOINNGCF_040093915_14165.
- H+ + NADPH + UDP-N-acetyl-3-O-(1-carboxyvinyl)-D-glucosamine => NADP+ + UDP-N-acetylmuramate in the cytosol. UDP-N-acetylenolpyruvoylglucosamine reductase (EC 1.3.1.98), encoded by CLOINNGCF_040093915_10840 or CLOINNGCF_040093915_11270.
- L-Alanine + ATP + UDP-N-acetylmuramate => ADP + H+ + Phosphate + UDP-N-acetylmuramoyl-L-alanine in the cytosol. UDP-N-acetylmuramoyl-L-alanine synthetase (EC 6.3.2.8), encoded by CLOINNGCF_040093915_08715.
- ATP + D-Glutamate + UDP-N-acetylmuramoyl-L-alanine => ADP + H+ + Phosphate + UDP-N-acetylmuramoyl-L-alanyl-D-glutamate in the cytosol. UDP-N-acetylmuramoyl-L-alanyl-D-glutamate synthetase (EC 6.3.2.9), encoded by CLOINNGCF_040093915_13985.
- Meso-2,6-Diaminoheptanedioate + ATP + UDP-N-acetylmuramoyl-L-alanyl-D-glutamate => ADP + H+ + Phosphate + UDP-N-acetylmuramoyl-L-alanyl-D-gamma-glutamyl-meso-2,6-diaminopimelate in the cytosol. UDP-N-acetylmuramoyl-L-alanyl-D-glutamyl-meso-2,6-diaminopimelate synthetase (EC 6.3.2.13), encoded by CLOINNGCF_040093915_12385.
- D-Glucose 1-phosphate + H+ + UTP => Diphosphate + UDPglucose in the cytosol. UTP-glucose-1-phosphate uridylyltransferase (irreversible) (EC 2.7.7.64, 2.7.7.9), encoded by CLOINNGCF_040093915_01180.
- D-Fructose 6-phosphate + L-Glutamine => D-Glucosamine 6-phosphate + L-Glutamate in the cytosol. Glutamine-fructose-6-phosphate transaminase (EC 2.6.1.16), encoded by CLOINNGCF_040093915_05575 or CLOINNGCF_040093915_06780 or CLOINNGCF_040093915_18460.
- D-Glucosamine 1-phosphate <=> D-Glucosamine 6-phosphate in the cytosol. Phosphoglucosamine mutase (EC 5.4.2.10), encoded by CLOINNGCF_040093915_17665.
- D-Glutamate <=> L-Glutamate in the cytosol. Glutamate racemase (EC 5.1.1.3), encoded by CLOINNGCF_040093915_17910.
- H2O + 1D-myo-Inositol 1-phosphate => Myo-Inositol + Phosphate in the cytosol. Myo-inositol 1-phosphatase (EC 3.1.3.25), encoded by CLOINNGCF_040093915_09215.
- H2O + Undecaprenyl diphosphate => H+ + Phosphate + Undecaprenyl phosphate in the cytosol. Undecaprenyl-diphosphatase, encoded by CLOINNGCF_040093915_13990.

Subsystem: Cell Envelope Biosynthesis